Fatty acid biosynthesis in Dysgonomonas gadei ATCC BAA-286
Subsystem of 742766.3 (emmamglass/ProbioticsAndWomensHealth), a genome-scale metabolic model of Dysgonomonas gadei ATCC BAA-286. It holds 41 reactions and 25 genes.
The model file names no subsystems; reactions are grouped by the subsystem or pathway that their identifiers have in BiGG, VMH, KEGG or MetaCyc, so a group may be only a fragment of its pathway.
The model names genes by KEGG entries, such as boa:Bovatus_04082. These are probably homologs, not this organism's own genes.

- R-3-hydroxypalmitoyl-acyl-carrierprotein- + NADP + 2 H+ ⇌ 3-oxohexadecanoyl-acp + NADPH in the cytosol. (3R)-3-Hydroxypalmitoyl-[acyl-carrier-protein]:NADP+ oxidoreductase (EC 1.1.1.100, 2.3.1.85, 2.3.1.86), encoded by boa:Bovatus_04082 or salt:AO058_07085 or plw:D5F53_31075 or mac:MA_2686 or sals:SLNWT_0570 or top:TOPB45_1597 or dys:G7050_16595.
- Myristoyl-ACP + Malonyl-acyl-carrierprotein- ⇌ CO2 + 3-oxohexadecanoyl-acp + ACP in the cytosol. 3-oxoacyl-[acyl-carrier-protein] synthase (EC 2.3.1.179, 2.3.1.180, 2.3.1.41), encoded by aok:A3BBH6_12050 or bvu:BVU_1018 or bcel:BcellWH2_03909 or dys:G7050_08730 or bvu:BVU_1012 or muh:HYN43_023280.
- H2O + Octanoyl-ACP ⇌ octanoate + H+ + ACP in the cytosol. Fatty-Acyl-Acp Hydrolase (N-C8:0) (EC 3.1.2.-, 3.1.2.14), encoded by dys:G7050_07850 or deu:DBW_2549.
- H2O + Decanoyl-ACP ⇌ Decanoate + H+ + ACP in the cytosol. Fatty-Acyl-Acp Hydrolase (N-C10:0) (EC 3.1.2.-, 3.1.2.14), encoded by dys:G7050_07850 or deu:DBW_2549.
- H2O + Dodecanoyl-ACP ⇌ ddca + H+ + ACP in the cytosol. 3.1.2.21-RXN (EC 3.1.2.14), encoded by dys:G7050_07850 or deu:DBW_2549.
- Malonyl-acyl-carrierprotein- + Butyryl-ACP ⇌ CO2 + 3-Oxohexanoyl-[acp] + ACP in the cytosol. 3-oxo-hexanoyl-[acyl-carrier protein] synthase (EC 2.3.1.179, 2.3.1.180, 2.3.1.41), encoded by aok:A3BBH6_12050 or bvu:BVU_1018 or bcel:BcellWH2_03909 or dys:G7050_08730 or bvu:BVU_1012 or muh:HYN43_023280.
- D-3-Hydroxyhexanoyl-[acp] + NADP ⇌ 3-Oxohexanoyl-[acp] + NADPH in the cytosol. 3-Hydroxyhexanoyl-[Acyl-Carrier Protein] Reductase (EC 1.1.1.100, 2.3.1.85, 2.3.1.86), encoded by boa:Bovatus_04082 or salt:AO058_07085 or plw:D5F53_31075 or mac:MA_2686 or sals:SLNWT_0570 or top:TOPB45_1597 or dys:G7050_16595.
- Octanoyl-ACP + Malonyl-acyl-carrierprotein- ⇌ CO2 + 3-oxodecanoyl-acp + ACP in the cytosol. 3-oxo-decanoyl-[acyl-carrier protein] synthase (EC 2.3.1.179, 2.3.1.180, 2.3.1.41), encoded by aok:A3BBH6_12050 or bvu:BVU_1018 or bcel:BcellWH2_03909 or dys:G7050_08730 or bvu:BVU_1012 or muh:HYN43_023280.
- (R)-3-Hydroxydecanoyl-[acyl-carrier protein] + NADP ⇌ 3-oxodecanoyl-acp + NADPH + H+ in the cytosol. (3R)-3-Hydroxydecanoyl-[acyl-carrier-protein]:NADP+ oxidoreductase (EC 1.1.1.100, 2.3.1.85, 2.3.1.86), encoded by boa:Bovatus_04082 or salt:AO058_07085 or plw:D5F53_31075 or mac:MA_2686 or sals:SLNWT_0570 or top:TOPB45_1597 or dys:G7050_16595.
- Dodecanoyl-ACP + Malonyl-acyl-carrierprotein- ⇌ CO2 + 3-oxotetradecanoyl-acp + ACP in the cytosol. Beta-Ketoacyl-Acp Synthetase (EC 2.3.1.179, 2.3.1.180, 2.3.1.41), encoded by aok:A3BBH6_12050 or bvu:BVU_1018 or bcel:BcellWH2_03909 or dys:G7050_08730 or bvu:BVU_1012 or muh:HYN43_023280.
- HMA + NADP ⇌ 3-oxotetradecanoyl-acp + NADPH in the cytosol. 3-Oxo-Meristoyl-[Acyl-Carrier Protein] Reductase (EC 1.1.1.100, 2.3.1.85, 2.3.1.86), encoded by boa:Bovatus_04082 or salt:AO058_07085 or plw:D5F53_31075 or mac:MA_2686 or sals:SLNWT_0570 or top:TOPB45_1597 or dys:G7050_16595.
- H+ + Hexanoyl-ACP + Malonyl-acyl-carrierprotein- ⇌ CO2 + 3-oxooctanoyl-acp + ACP in the cytosol. 3-oxo-octanoyl-[acyl-carrier protein] synthase (EC 2.3.1.179, 2.3.1.180, 2.3.1.41), encoded by aok:A3BBH6_12050 or bvu:BVU_1018 or bcel:BcellWH2_03909 or dys:G7050_08730 or bvu:BVU_1012 or muh:HYN43_023280.
- (R)-3-Hydroxyoctanoyl-[acyl-carrier protein] + NADP ⇌ 3-oxooctanoyl-acp + NADPH + H+ in the cytosol. (3R)-3-Hydroxyoctanoyl-[acyl-carrier-protein]:NADP+ oxidoreductase (EC 1.1.1.100, 2.3.1.85, 2.3.1.86), encoded by boa:Bovatus_04082 or salt:AO058_07085 or plw:D5F53_31075 or mac:MA_2686 or sals:SLNWT_0570 or top:TOPB45_1597 or dys:G7050_16595.
- Acetyl-ACP + Malonyl-acyl-carrierprotein- ⇌ CO2 + Acetoacetyl-ACP + ACP in the cytosol. Acetoacetyl-[Acyl-Carrier Protein] Synthase (EC 2.3.1.179, 2.3.1.180, 2.3.1.41), encoded by aok:A3BBH6_12050 or bvu:BVU_1018 or bcel:BcellWH2_03909 or dys:G7050_08730 or bvu:BVU_1012 or muh:HYN43_023280.
- (R)-3-Hydroxybutanoyl-[acyl-carrier protein] + NADP ⇌ Acetoacetyl-ACP + NADPH in the cytosol. (3R)-3-Hydroxybutanoyl-[acyl-carrier protein]:NADP+ oxidoreductase (EC 1.1.1.100, 2.3.1.85, 2.3.1.86), encoded by boa:Bovatus_04082 or salt:AO058_07085 or plw:D5F53_31075 or mac:MA_2686 or sals:SLNWT_0570 or top:TOPB45_1597 or dys:G7050_16595.
- Decanoyl-ACP + Malonyl-acyl-carrierprotein- ⇌ CO2 + 3-oxododecanoyl-acp + ACP in the cytosol. 3-oxo-dodecanoyl-[acyl-carrier protein] synthase (EC 2.3.1.179, 2.3.1.180, 2.3.1.41), encoded by aok:A3BBH6_12050 or bvu:BVU_1018 or bcel:BcellWH2_03909 or dys:G7050_08730 or bvu:BVU_1012 or muh:HYN43_023280.
- D-3-Hydroxydodecanoyl-[acp] + NADP ⇌ 3-oxododecanoyl-acp + NADPH in the cytosol. 3-Oxo-Dodecanoyl-[Acyl-Carrier Protein] Reductase (EC 1.1.1.100, 2.3.1.85, 2.3.1.86), encoded by boa:Bovatus_04082 or salt:AO058_07085 or plw:D5F53_31075 or mac:MA_2686 or sals:SLNWT_0570 or top:TOPB45_1597 or dys:G7050_16595.
- H+ + hexadecanoyl-acp + Malonyl-acyl-carrierprotein- ⇌ 3-Oxostearoyl-[acp] + CO2 + ACP in the cytosol. 3-Oxoacyl-[Acyl-Carrier-Protein] Synthase Homolog (EC 2.3.1.-, 2.3.1.179, 2.3.1.41), encoded by aok:A3BBH6_12050 or bvu:BVU_1018 or bcel:BcellWH2_03909 or dys:G7050_08730 or bvu:BVU_1012 or muh:HYN43_023280.
- Malonyl-CoA + H+ + ACP ⇌ CoA + Malonyl-acyl-carrierprotein- in the cytosol. FabD (EC 2.3.1.39, 2.3.1.85, 2.3.1.86), encoded by dys:G7050_11165.
- Myristoyl-ACP + NAD ⇌ (2E)-Tetradecenoyl-[acp] + NADH + 2 H+ in the cytosol. C-acyltransferase(decarboxylating, oxoacyl- and enoyl-reducing) (EC 1.3.1.9, 2.3.1.86), encoded by dys:G7050_04965 or dys:G7050_07620.
- NADP + Myristoyl-ACP ⇌ NADPH + 2 H+ + (2E)-Tetradecenoyl-[acp] in the cytosol. C-acyltransferase(decarboxylating, oxoacyl- and enoyl-reducing and (EC 1.3.1.10, 2.3.1.85), encoded by dys:G7050_04965.
- HMA ⇌ H2O + (2E)-Tetradecenoyl-[acp] in the cytosol. Fatty-Acid Synthase (EC 2.3.1.85, 2.3.1.86, 4.2.1.59), encoded by dys:G7050_14415 or dys:G7050_08970 or bdo:EL88_24275 or capn:CBG49_15600.
- (R)-3-Hydroxyoctanoyl-[acyl-carrier protein] ⇌ H2O + (2E)-Octenoyl-[acp] in the cytosol. Fatty-Acid Synthase (EC 2.3.1.85, 2.3.1.86, 4.2.1.58), encoded by dys:G7050_14415 or dys:G7050_08970 or bdo:EL88_24275 or capn:CBG49_15600.
- (2E)-Octenoyl-[acp] + NADPH + H+ ⇌ NADP + Octanoyl-ACP in the cytosol. Enoyl-[Acyl-Carrier-Protein] Reductase (Nadph) (N-C8:0) (EC 1.3.1.10, 1.3.1.39, 2.3.1.85), encoded by dys:G7050_04965.
- NAD + Octanoyl-ACP ⇌ NADH + H+ + (2E)-Octenoyl-[acp] in the cytosol. Trans Oct-2-Enoyl-[Acp] Reductase (EC 1.3.1.9, 2.3.1.86), encoded by dys:G7050_04965 or dys:G7050_07620.
- D-3-Hydroxyhexanoyl-[acp] ⇌ H2O + (2E)-Hexenoyl-[acp] in the cytosol. Fatty-Acid Synthase (EC 2.3.1.85, 2.3.1.86, 4.2.1.58), encoded by dys:G7050_14415 or dys:G7050_08970 or bdo:EL88_24275 or capn:CBG49_15600.
- (2E)-Hexenoyl-[acp] + NADPH + H+ ⇌ Hexanoyl-ACP + NADP in the cytosol. Enoyl-[Acyl-Carrier-Protein] Reductase (Nadph) (N-C6:0) (EC 1.3.1.10, 1.3.1.39, 2.3.1.85), encoded by dys:G7050_04965.
- NAD + Hexanoyl-ACP ⇌ NADH + H+ + (2E)-Hexenoyl-[acp] in the cytosol. Trans Hex-2-Enoyl-[Acp]-Reductase (EC 1.3.1.9, 2.3.1.86), encoded by dys:G7050_04965 or dys:G7050_07620.
- (R)-3-Hydroxydecanoyl-[acyl-carrier protein] ⇌ H2O + H+ + (2E)-Decenoyl-[acp] in the cytosol. Fatty-Acid Synthase (EC 2.3.1.85, 2.3.1.86, 4.2.1.58), encoded by dys:G7050_14415 or dys:G7050_08970 or bdo:EL88_24275 or capn:CBG49_15600.
- Decanoyl-ACP + NAD ⇌ (2E)-Decenoyl-[acp] + NADH + 2 H+ in the cytosol. 2enoyl-acp reductase (c10:0) (EC 1.3.1.9, 2.3.1.86), encoded by dys:G7050_04965 or dys:G7050_07620.
- NADPH + 2 H+ + (2E)-Decenoyl-[acp] ⇌ NADP + Decanoyl-ACP in the cytosol. Enoyl-[Acyl-Carrier-Protein] Reductase (Nadph) (N-C10:0) (EC 1.3.1.10, 2.3.1.85), encoded by dys:G7050_04965.
- (R)-3-Hydroxybutanoyl-[acyl-carrier protein] ⇌ H2O + But-2-enoyl-[acyl-carrier protein] in the cytosol. Crotonoyl-[Acyl-Carrier-Protein] Hydratase (EC 4.2.1.58), encoded by dys:G7050_14415 or dys:G7050_08970 or bdo:EL88_24275 or capn:CBG49_15600.
- Butyryl-ACP + NAD ⇌ But-2-enoyl-[acyl-carrier protein] + NADH + 2 H+ in the cytosol. 2enoyl-acp reductase (c4:0) (EC 1.3.1.9, 2.3.1.86), encoded by dys:G7050_04965 or dys:G7050_07620.
- NADPH + 2 H+ + But-2-enoyl-[acyl-carrier protein] ⇌ NADP + Butyryl-ACP in the cytosol. Enoyl-[Acyl-Carrier-Protein] Reductase (Nadph) (N-C4:0) (EC 1.3.1.10), encoded by dys:G7050_04965.
- D-3-Hydroxydodecanoyl-[acp] ⇌ H2O + (2E)-Dodecenoyl-[acp] in the cytosol. Fatty-Acid Synthase (EC 2.3.1.85, 2.3.1.86, 4.2.1.58), encoded by dys:G7050_14415 or dys:G7050_08970 or bdo:EL88_24275 or capn:CBG49_15600.
- Dodecanoyl-ACP + NAD ⇌ (2E)-Dodecenoyl-[acp] + NADH + 2 H+ in the cytosol. Trans Dodec-2-Enoyl-[Acp] Reductase (EC 1.3.1.9, 2.3.1.86), encoded by dys:G7050_04965 or dys:G7050_07620.
- NADPH + 2 H+ + (2E)-Dodecenoyl-[acp] ⇌ NADP + Dodecanoyl-ACP in the cytosol. Enoyl-[Acyl-Carrier-Protein] Reductase (Nadph) (N-C12:0) (EC 1.3.1.10, 1.3.1.39, 2.3.1.85), encoded by dys:G7050_04965.
- 2 H+ + R-3-hydroxypalmitoyl-acyl-carrierprotein- ⇌ H2O + (2E)-Hexadecenoyl-[acp] in the cytosol. Fatty-Acid Synthase (EC 2.3.1.85, 2.3.1.86, 4.2.1.61), encoded by dys:G7050_14415 or dys:G7050_08970 or bdo:EL88_24275 or capn:CBG49_15600.
- (2E)-Hexadecenoyl-[acp] + NADPH + H+ ⇌ hexadecanoyl-acp + NADP in the cytosol. Hexadecanoyl-[Acyl-Carrier Protein:Malonyl-Coa (EC 1.3.1.10, 2.3.1.85), encoded by dys:G7050_04965.
- NAD + hexadecanoyl-acp ⇌ NADH + H+ + (2E)-Hexadecenoyl-[acp] in the cytosol. 2enoyl-acp reductase (c16:0) (EC 1.3.1.9, 2.3.1.86), encoded by dys:G7050_04965 or dys:G7050_07620.
- Palmitate + ATP + CoA → Palmitoyl-CoA + PPi + AMP + H+ in the cytosol. Acyl-Coenzyme A Ligase (EC 6.2.1.3), encoded by dys:G7050_16700 or dys:G7050_03190 or dys:G7050_03965.